Faecalibacterium_prausnitzii_A2-165_SEED_model (Waschina/gapseqEval): Lysine biosynthesis
Organism: Faecalibacterium prausnitzii
6 reactions and 3 genes.
The model file names no subsystems; reactions are grouped by the subsystem or pathway that their identifiers have in BiGG, VMH, KEGG or MetaCyc, so a group may be only a fragment of its pathway.

- LL-2,6-Diaminopimelate ⇌ meso-2,6-Diaminopimelate in the cytosol_0. LL-2,6-Diaminoheptanedioate 2-epimerase (EC 5.1.1.7), encoded by fig|411483.3.peg.1402.
- H+ + meso-2,6-Diaminopimelate ⇌ CO2 + L-Lysine in the cytosol_0. meso 2 6 diaminoheptanedioate carboxy lyase L lysine forming (EC 4.1.1.20), encoded by fig|411483.3.peg.1934.
- UDP-N-acetylmuramoyl-L-alanyl-D-glutamate + meso-2,6-Diaminopimelate + ATP → Phosphate + H+ + UDP-N-acetylmuramoyl-L-alanyl-D-gamma-glutamyl-meso-2-6-diaminopimelate + ADP in the cytosol_0. UDP N acetylmuramoyl L alanyl D glutamate L meso 2 6 diaminoheptanedioate gamma ligase ADP forming (EC 6.3.2.13), encoded by unknown gene.
- Ala-Ala + UDP-N-acetylmuramoyl-L-alanyl-D-gamma-glutamyl-meso-2-6-diaminopimelate + ATP → H+ + ADP + UDP-N-acetylmuramoyl-L-alanyl-D-glutamyl-6-carboxy-L-lysyl-D-alanyl- D-alanine + Phosphate in the cytosol_0. UDP N acetylmuramoyl L alanyl D glutamyl meso 2 6 diaminoheptanedioate D alanyl D alanine ligaseADP forming (EC 6.3.2.10, 6.3.2.15), encoded by unknown gene.
- L-2-Amino-6-oxopimelate → H2O + H+ + tetrahydrodipicolinate in the cytosol_0. rxn03012 (EC 3.5.99.-), encoded by unknown gene.
- 2-Oxoglutarate + LL-2,6-Diaminopimelate → H2O + L-Glutamate + H+ + tetrahydrodipicolinate in the cytosol_0. LL-2,6-diaminoheptanedioate:2-oxoglutarate aminotransferase (EC 2.6.1.83), encoded by fig|411483.3.peg.1401.